Reduced_model_CF_ZeLa_P2_Bio147 (LewisLabUCSD/iCHO3K): BIOMASS
Organism: an organism or community that the file does not name
6 reactions and 60 genes.

reaction | equation | compartment | EC | gene rule | PMID
ATP maintenance | atp c10h12n5o13p3 + h2o -> H+ + phosphate + adp c10h12n5o10p2 | cytosol | 3.6.1.15, 3.6.1.3, 3.6.1.5 | Entpd8 or Entpd1 or Entpd3 or Ntpcr | -
Dna-Directed DNA Polymerase | 1.372 atp c10h12n5o13p3 + 0.2935 datp c10h12n5o12p3 + 0.2065 dctp c9h12n3o13p3 + 0.2065 dgtp c10h12n5o13p3 + 0.2935 dttp c10h13n2o14p3 + 1.372 h2o -> DNA + 1.372 H+ + 1.372 adp c10h12n5o10p2 + 1.372 phosphate + diphosphate | nucleus | - | Rev3l and Pola2 and Polq and Pold1 and Polb and Pold3 and Pole2 and Poli and Pola1 and Pold2 and Rfc5 and Tent4a and LOC103163165 and Polk and Polm and Poln and Polg and Pole3 and Poll and Polh and Pold4 and Pole and Polg2 and Mybbp1a | -
biomass function of CHO-S WT cell line | 0.0867 DNA [nucleus] + 0.025686 glycogen, structure 2 (glycogenin-1,6-{7[1,4-glc], 4[1,4-glc]}) [cytosol] + 0.1733 rna (biomass) CHO-S Cell Line [cytosol] + 0.1726 Biomass Lipids CHO-S Cell Line [cytosol] + 4.1323 Biomass Protein for CHO-S Cell Line [cytosol] -> | several | - | - | -
Lipid synthesis for CHO-S WT Cell Line | 0.0113 1-alkyl 2-acylglycerol 3-phosphocholine [cytosol] + 0.1731 chsterol c [cytosol] + 0.011 cardiolipin [cytosol] + 0.0068 Diacylglycerol [cytosol] + 0.0008 lysophosphatidylethanolamine [cytosol] + 0.0181 phosphatidate(2-) [cytosol] + 0.0122 1-phosphatidyl-1d-myo-inositol(1-) [cytosol] + 0.3263 phosphatidylcholine [cytosol] + 0.1586 phosphatidylethanolamine [cytosol] + 0.016 phosphatidylglycerol(1-) [extracellular space] + 0.0407 phosphatidylserine [cytosol] + 0.2251 sphingomyelin betaine [cytosol] + 0.001 triglyceride [cytosol] -> Biomass Lipids CHO-S Cell Line [cytosol] | several | - | - | -
Protein synthesis for CHO-S WT Cell Line | 0.0614 l-argininium(1+) + 0.0527 l-aspartate(1-) + 1.306 atp c10h12n5o13p3 + 0.0527 l-asparagine + 2.306 h2o + 0.0658 l-glutamine + 0.0658 l-glutamate(1-) + 0.0763 l-alanine + 0.0549 l-proline + 0.019 l-methionine + 0.0187 l-histidine + 0.0665 l-serine + 0.0851 glycine + 0.0506 l-threonine + 0.02 l-cysteine + 0.0371 l-isoleucine + 0.0813 l-leucine + 0.0717 l-lysinium(1+) + 0.0334 l-phenylalanine + 0.0083 l-tryptophan + 0.0284 l-tyrosine + 0.0503 l-valine + 2 gtp c10h12n5o14p3 -> amp c10h12n5o7p + 3.306 H+ + diphosphate + 2.306 phosphate + 0.306 adp c10h12n5o10p2 + Biomass Protein for CHO-S Cell Line + 2 gdp c10h12n5o11p2 | cytosol | - | (Eif4g1 or Eif4g2 or Eif4g3) and Eif4e and Eif4ebp1 and Eif4ebp2 and Eif4ebp3 and Eif4e2 and Eif4e3 and Eif4e1b and (Eif4a1 or Eif4a3 or Eif4a2) and Eif3f and Eif4h and Eif4b and Eif3a and Eif3b and Eif3e and Eif3i and Eif3h and Eif3g and Eif3m and Eif3k and Eif3l and (Eef1a1 or Eef1a2) and Eef1b2 and Eef1d and Eef1e1 and Eef1g and Eef2 | -
RNA synthesis for CHO-S WT Cell Line | 0.6679 atp c10h12n5o13p3 + 0.4 h2o + 0.2638 gtp c10h12n5o14p3 + 0.2495 ctp c9h12n3o14p3 + 0.2188 Uridine 5'-triphosphate -> 0.4 H+ + diphosphate + 0.4 phosphate + 0.4 adp c10h12n5o10p2 + rna (biomass) CHO-S Cell Line | cytosol | - | - | -